One subsystem of cobraModels (diCenzo-GC/S_meliloti_pSymA_swapping), a genome-scale metabolic model of an organism or community that the file does not name: 3 reactions and 3 genes.
The model file names no subsystems; reactions are grouped by the subsystem or pathway that their identifiers have in BiGG, VMH, KEGG or MetaCyc, so a group may be only a fragment of its pathway.

1. hydrogen-sulfide:NADP+ oxidoreductase, EC 1.8.1.2, 1.8.2.2
   3 NADP + 3 H2O + H2S <-> 3 NADPH + 4 H+ + Sulfite  (cytosol)
   Genes: smc02124 and unknown gene

2. Sulfite:oxygen oxidoreductase, EC 1.8.3.1
   H2O + O2 + Sulfite <-> H+ + H2O2 + Sulfate  (cytosol)
   Genes: smc04049 or smc04049

3. adenosine 3',5'-bisphosphate,sulfite:oxidized-thioredoxin oxidoreductase, EC 1.8.4.8
   3-phosphoadenylylsulfate + trdrd -> Adenosine 3-5-bisphosphate + Sulfite + trdox  (cytosol)
   Genes: (smc00092 and smc00092) or ((smc00092 and smc00092))

Subsystem: Sulfur metabolism